Peptidoglycan biosynthesis in Lactobacillus acidophilus DSM 20079 = JCM 1132 = NBRC 13951 = CIP 76.13
Subsystem of Lactobacillus acidophilus CIP 76.13 (Tjmoutinho/Lactobacillus), a genome-scale metabolic model of Lactobacillus acidophilus DSM 20079 = JCM 1132 = NBRC 13951 = CIP 76.13. It holds 7 reactions and 4 genes.
The model file names no subsystems; reactions are grouped by the subsystem or pathway that their identifiers have in BiGG, VMH, KEGG or MetaCyc, so a group may be only a fragment of its pathway.

1. UDP-N-acetylmuramoyl-L-alanyl-D-glutamate:L-lysine gamma-ligase (ADP-forming) (rxn02009_c), EC 6.3.2.7
   ATP + L-Lysine + UDP-N-acetylmuramoyl-L-alanyl-D-glutamate <-> ADP + Phosphate + H+ + UDP-N-acetylmuramoyl-L-alanyl-D-glutamyl-L-lysine  (cytosol)
   Genes: 1226675_._3_._peg_._1765

2. Undecaprenyl-diphosphate phosphohydrolase (rxn03901_c), EC 3.6.1.27
   H2O + Bactoprenyl diphosphate -> Phosphate + 2 H+ + Undecaprenylphosphate  (cytosol)

3. UDPMurAc(oyl-L-Ala-D-gamma-Glu-L-Lys-D-Ala-D-Ala):undecaprenyl-phosphate phospho-N-acetylmuramoyl-pentapeptide-transferase (rxn03903_c), EC 2.7.8.13
   Undecaprenylphosphate + UDPMurAc(oyl-L-Ala-D-gamma-Glu-L-Lys-D-Ala-D-Ala) <-> UMP + MurAc(oyl-L-Ala-D-gamma-Glu-L-Lys-D-Ala-D-Ala)-diphospho- undecaprenol  (cytosol)
   Genes: 1226675_._3_._peg_._1085

4. UDP-N-acetylmuramoyl-L-alanyl-gamma-D-glutamyl-meso-2,6-diaminopimeloyl-D-alanyl-D-alanine:undecaprenyl-phosphate phospho-N-acetylmuramoyl-pentapeptide-transferase (rxn03904_c), EC 2.7.8.13
   Undecaprenylphosphate + UDP-N-acetylmuramoyl-L-alanyl-D-glutamyl-6-carboxy-L-lysyl-D-alanyl- D-alanine <-> UMP + Undecaprenyl-diphospho-N-acetylmuramoyl-L-alanyl-D-glutamyl-meso-2-6-diaminopimeloyl-D-alanyl-D-alanine  (cytosol)
   Genes: 1226675_._3_._peg_._1085

5. UDP-N-acetyl-D-glucosamine:undecaprenyl-diphospho-N-acetylmuramoyl-L-alanyl-gamma-D-glutamyl-meso-2,6-diaminopimeloyl-D-alanyl-D-alanine 4-beta-N-acetylglucosaminlytransferase (rxn03408_c), EC 2.4.1.227
   UDP-N-acetylglucosamine + Undecaprenyl-diphospho-N-acetylmuramoyl-L-alanyl-D-glutamyl-meso-2-6-diaminopimeloyl-D-alanyl-D-alanine <-> UDP + Undecaprenyl-diphospho-N-acetylmuramoyl--N-acetylglucosamine-L-ala-D-glu-meso-2-6-diaminopimeloyl-D-ala-D-ala  (cytosol)
   Genes: 1226675_._3_._peg_._1087

6. UDP-N-acetyl-D-glucosamine:N-acetyl-alpha-D-muramyl(oyl-L-Ala-gamma-D-Glu-L-Lys-D-Ala-D-Ala)-diphosphoundecaprenol 4-beta-N-acetylglucosaminlytransferase (rxn03933_c), EC 2.4.1.227
   UDP-N-acetylglucosamine + MurAc(oyl-L-Ala-D-gamma-Glu-L-Lys-D-Ala-D-Ala)-diphospho- undecaprenol <-> UDP + Undecaprenyl-diphospho-N-acetylmuramoyl-(N-acetylglucosamine)-L-alanyl-gamma-D-glutamyl-L-lysyl-D-alanyl-D-alanine  (cytosol)
   Genes: 1226675_._3_._peg_._1087

7. Undecaprenyl-diphospho-N-acetylmuramoyl-(N-acetylglucosamine)-L-alanyl-gamma-D-glutamyl-L-lysyl-D-alanyl-D-alanine:ammonia ligase (ADP-forming) (rxn03407_c), EC 6.3.5.-
   ATP + NH3 + Undecaprenyl-diphospho-N-acetylmuramoyl-(N-acetylglucosamine)-L-alanyl-gamma-D-glutamyl-L-lysyl-D-alanyl-D-alanine -> ADP + Phosphate + H+ + Undecaprenyl-diphospho-N-acetylmuramoyl-(N-acetylglucosamine)-L-alanyl-D-isoglutaminyl-L-lysyl-D-alanyl-D-alanine  (cytosol)
   Genes: 1226675_._3_._peg_._1759

Genes: 1226675_._3_._peg_._1087, 1226675_._3_._peg_._1085, 1226675_._3_._peg_._1765, 1226675_._3_._peg_._1759